Pathway: Cysteine and methionine metabolism - Sulfurospirillum diekertiae ACSTCE
KEGG pathway sult00270
Organism: Sulfurospirillum diekertiae ACSTCE (Prokaryotes > Bacteria > Campylobacterota > Sulfurospirillum)
Genes are placed on KEGG's reference pathway by orthology. The organism may not use every step.
Class: Metabolism > Amino acid metabolism

Cysteine and methionine are sulfur-containing amino acids. Cysteine is synthesized from serine through different pathways in different organism groups. In bacteria and plants, cysteine is converted from serine (via acetylserine) by transfer of hydrogen sulfide. In animals, methionine-derived homocysteine is used as sulfur source and its condensation product with serine (cystathionine) is converted to cysteine. Cysteine is metabolized to pyruvate in multiple routes. Methionine is an essential amino acid, which animals cannot synthesize. In bacteria and plants, methionine is synthesized from aspartate. S-Adenosylmethionine (SAM), synthesized from methionine and ATP, is a methyl group donor in many important transfer reactions including DNA methylation for regulation of gene expression. SAM may also be used to regenerate methionine in the methionine salvage pathway.

Cysteine biosynthesis, serine => cysteine (module M00021, complete in this genome):
Step 1: L-Serine <=> O-Acetyl-L-serine. L-Serine + Acetyl-CoA <=> O-Acetyl-L-serine + CoA (R00586, EC 2.3.1.30). Catalysed by serine O-acetyltransferase: cysE (FA592_00655).
Step 2: O-Acetyl-L-serine + Hydrogen sulfide => L-Cysteine. O-Acetyl-L-serine + Hydrogen sulfide <=> L-Cysteine + Acetate (R00897, EC 2.5.1.47). Catalysed by cysteine synthase: cysK (FA592_00985).

Methionine biosynthesis, aspartate => homoserine => methionine (module M00017, partly present):
Step 1: L-Aspartate => 4-Phospho-L-aspartate. ATP + L-Aspartate <=> ADP + 4-Phospho-L-aspartate (R00480, EC 2.7.2.4). Catalysed by aspartate kinase: FA592_01205.
Step 2: 4-Phospho-L-aspartate => L-Aspartate 4-semialdehyde. L-Aspartate 4-semialdehyde + Orthophosphate + NADP+ <=> 4-Phospho-L-aspartate + NADPH + H+ (R02291, EC 1.2.1.11). Catalysed by aspartate-semialdehyde dehydrogenase: FA592_08930.
Step 3: L-Aspartate 4-semialdehyde <=> L-Homoserine. L-Homoserine + NAD+ <=> L-Aspartate 4-semialdehyde + NADH + H+ (R01773, EC 1.1.1.3). Catalysed by homoserine dehydrogenase: FA592_08100. Alternatively: L-Homoserine + NADP+ <=> L-Aspartate 4-semialdehyde + NADPH + H+ (R01775, EC 1.1.1.3). Catalysed by homoserine dehydrogenase: FA592_08100.
Step 4: L-Homoserine <=> O-Succinyl-L-homoserine. Succinyl-CoA + L-Homoserine <=> CoA + O-Succinyl-L-homoserine (R01777, EC 2.3.1.46). Catalysed by homoserine O-acetyltransferase/O-succinyltransferase: FA592_10015.
Step 5: O-Succinyl-L-homoserine => L-Cystathionine. Reaction R03260. No gene is listed for this step.
Step 6: From the product of step 3: L-Homoserine => O-Phospho-L-homoserine. Reaction R01771. No gene is listed for this step.
Step 7: O-Phospho-L-homoserine => L-Cystathionine. Reaction R13363. No gene is listed for this step.
Step 8: L-Cystathionine => L-Homocysteine. L-Cystathionine + H2O <=> L-Homocysteine + Ammonia + Pyruvate (R01286, EC 4.4.1.13). Catalysed by cysteine-S-conjugate beta-lyase: FA592_01600.
Step 9: L-Homocysteine => L-Methionine. 5-Methyltetrahydrofolate + L-Homocysteine <=> Tetrahydrofolate + L-Methionine (R00946, EC 2.1.1.13). Catalysed by 5-methyltetrahydrofolate--homocysteine methyltransferase: metH (FA592_01840). Alternatively: 5-Methyltetrahydropteroyltri-L-glutamate + L-Homocysteine <=> Tetrahydropteroyltri-L-glutamate + L-Methionine (R04405, EC 2.1.1.14). Catalysed by 5-methyltetrahydropteroyltriglutamate--homocysteine methyltransferase: metE (FA592_11795).

Cysteine biosynthesis, methionine => cysteine (module M00609, partly present):
Step 1: L-Methionine => S-Adenosyl-L-methionine. Orthophosphate + Diphosphate + S-Adenosyl-L-methionine <=> ATP + L-Methionine + H2O (R00177, EC 2.5.1.6). Catalysed by S-adenosylmethionine synthetase: FA592_02545.
Step 2: S-Adenosyl-L-methionine <=> S-Adenosyl-L-homocysteine (R10404, EC 2.1.1.-). Catalysed by putative AdoMet-dependent methyltransferase: FA592_07350.
Step 3: S-Adenosyl-L-homocysteine => S-Ribosyl-L-homocysteine. S-Adenosyl-L-homocysteine + H2O <=> S-Ribosyl-L-homocysteine + Adenine (R00194, EC 3.2.2.9). Catalysed by adenosylhomocysteine/aminodeoxyfutalosine nucleosidase: FA592_10225.
Step 4: S-Ribosyl-L-homocysteine => L-Homocysteine. S-Ribosyl-L-homocysteine <=> (S)-4,5-Dihydroxypentane-2,3-dione + L-Homocysteine (R01291, EC 4.4.1.21). Catalysed by S-ribosylhomocysteine lyase: luxS (FA592_04465).
Step 5: L-Homocysteine => L-Cystathionine. Reaction R10305. No gene is listed for this step.
Step 6: L-Cystathionine <=> L-Cysteine. Reaction R01001. No gene is listed for this step.

Further reactions:
  5'-Methylthioadenosine => 5-Methylthio-D-ribose. 5'-Methylthioadenosine + H2O <=> Adenine + 5-Methylthio-D-ribose (R01401, EC 3.2.2.9). Catalysed by adenosylhomocysteine/aminodeoxyfutalosine nucleosidase: FA592_10225.
  5-Methylthio-D-ribose => S-Methyl-5-thio-D-ribose 1-phosphate. ATP + 5-Methylthio-D-ribose <=> ADP + S-Methyl-5-thio-D-ribose 1-phosphate (R04143, EC 2.7.1.100). Catalysed by 5-methylthioribose kinase: FA592_11195.
  5'-Methylthioadenosine => S-Methyl-5-thio-D-ribose 1-phosphate. 5'-Methylthioadenosine + Orthophosphate <=> Adenine + S-Methyl-5-thio-D-ribose 1-phosphate (R01402, EC 2.4.2.28). Catalysed by purine-nucleoside/S-methyl-5'-thioadenosine phosphorylase / adenosine deaminase: pgeF (FA592_03955).
  Methanethiol => L-Methionine. O-Acetyl-L-homoserine + Methanethiol <=> L-Methionine + Acetate (R00651, EC 2.5.1.49). Catalysed by O-acetylhomoserine (thiol)-lyase: FA592_00975, FA592_06625.
  L-Homocysteine => L-Methionine. S-Methyl-L-methionine + L-Homocysteine <=> 2 L-Methionine (R11063, EC 2.1.1.10). Catalysed by homocysteine S-methyltransferase: FA592_12425.
  L-Homoserine => O-Acetyl-L-homoserine. Acetyl-CoA + L-Homoserine <=> CoA + O-Acetyl-L-homoserine (R01776, EC 2.3.1.31). Catalysed by homoserine O-acetyltransferase/O-succinyltransferase: FA592_10015.
  O-Acetyl-L-homoserine => L-Homocysteine. O-Acetyl-L-homoserine + Hydrogen sulfide <=> L-Homocysteine + Acetate (R01287, EC 2.5.1.49). Catalysed by O-acetylhomoserine (thiol)-lyase: FA592_00975, FA592_06625.
  O-Acetyl-L-homoserine => L-Homocysteine. O-Acetyl-L-homoserine + Thiosulfate + Thioredoxin + H+ <=> L-Homocysteine + Sulfite + Thioredoxin disulfide + Acetate (R02026). Catalysed by O-acetylhomoserine (thiol)-lyase: FA592_00975, FA592_06625.
  2-Oxobutanoate <=> (S)-2-Aminobutanoate. (S)-2-Aminobutanoate + 2-Oxoglutarate <=> 2-Oxobutanoate + L-Glutamate (R10991, EC 2.6.1.42). Catalysed by branched-chain amino acid aminotransferase: FA592_08155.
  L-Cysteine <=> Pyruvate. L-Cysteine + H2O <=> Hydrogen sulfide + Pyruvate + Ammonia (R00782, EC 4.4.1.13). Catalysed by cysteine-S-conjugate beta-lyase: FA592_01600.
  3-Sulfino-L-alanine => 3-Sulfinylpyruvate. 3-Sulfino-L-alanine + 2-Oxoglutarate <=> 3-Sulfinylpyruvate + L-Glutamate (R02619, EC 2.6.1.1). Catalysed by aspartate aminotransferase: FA592_00620.
  Mercaptopyruvate => 3-Mercaptolactate. 3-Mercaptolactate + NAD+ <=> Mercaptopyruvate + NADH + H+ (R03104, EC 1.1.1.27). Catalysed by L-lactate dehydrogenase: FA592_09040.
  L-Cysteine <=> Mercaptopyruvate. L-Cysteine + 2-Oxoglutarate <=> Mercaptopyruvate + Glutamate (R00896, EC 2.6.1.1). Catalysed by aspartate aminotransferase: FA592_00620.
  L-Cysteate <=> 3-Sulfopyruvate. L-Cysteate + 2-Oxoglutarate <=> 3-Sulfopyruvate + L-Glutamate (R02433, EC 2.6.1.1). Catalysed by aspartate aminotransferase: FA592_00620.
  L-Cystine => Thiocysteine. L-Cystine + H2O <=> Pyruvate + Ammonia + Thiocysteine (R02408, EC 4.4.1.13). Catalysed by cysteine-S-conjugate beta-lyase: FA592_01600.
  L-Serine => Dehydroalanine. L-Serine <=> Dehydroalanine + H2O (R00590, EC 4.3.1.17). Catalysed by L-serine dehydratase: FA592_12025.
  3-Phosphonooxypyruvate <=> 3-Phospho-D-glycerate. 3-Phospho-D-glycerate + NAD+ <=> 3-Phosphonooxypyruvate + NADH + H+ (R01513, EC 1.1.1.95). Catalysed by D-3-phosphoglycerate dehydrogenase / 2-oxoglutarate reductase: FA592_10710.
  O-Phospho-L-serine => L-Cysteine. O-Phospho-L-serine + Hydrogen sulfide <=> L-Cysteine + Orthophosphate (R07274, EC 2.5.1.47). Catalysed by cysteine synthase: cysK.
  1-Aminocyclopropane-1-carboxylate => 2-Oxobutanoate. 1-Aminocyclopropane-1-carboxylate + H2O <=> 2-Oxobutanoate + Ammonia (R00997, EC 3.5.99.7). Catalysed by 1-aminocyclopropane-1-carboxylate deaminase: FA592_01015.
  (2R)-3-Sulfolactate <=> 3-Sulfopyruvate. (2R)-3-Sulfolactate + NAD+ <=> 3-Sulfopyruvate + NADH + H+ (R07136, EC 1.1.1.37). Catalysed by malate dehydrogenase: mdh (FA592_13345).

Compounds on the reference map, across all species:
S-Adenosyl-L-methionine; S-Adenosyl-L-homocysteine; Pyruvate; L-Alanine; L-Aspartate; Glutathione; Sulfate; L-Serine; L-Methionine; Sulfite; L-Cysteine; 2-Oxobutanoate; L-Homocysteine; 5'-Methylthioadenosine; 3-Phospho-D-glycerate; L-Homoserine; Hydrogen sulfide; Methanethiol; L-Aspartate 4-semialdehyde; L-Cystine; L-Cysteate; 3-Sulfino-L-alanine; D-Cysteine; Mercaptopyruvate; O-Acetyl-L-serine; O-Phospho-L-serine; O-Acetyl-L-homoserine; O-Succinyl-L-homoserine; S-Adenosylmethioninamine; 4-Methylthio-2-oxobutanoic acid; 1-Aminocyclopropane-1-carboxylate; L-Homocystine; Thiocysteine; Dehydroalanine; L-Cystathionine; (S)-2-Aminobutanoate; L-Methionine S-oxide; 4-Phospho-L-aspartate; 5-Methylthio-D-ribose; N-Formylmethionine; 3-Phosphonooxypyruvate; S-Inosyl-L-homocysteine; S-Ribosyl-L-homocysteine; S-Methyl-5-thio-D-ribose 1-phosphate; S-Methyl-5-thio-D-ribulose 1-phosphate; Nicotianamine; Aminoacyl-L-methionine; S-Glutathionyl-L-cysteine; 3-Sulfinylpyruvate; 3-Sulfopyruvate; 3-Mercaptolactate; S-Sulfo-L-cysteine; Ethylene; 3-(Methylthio)propanoate; Sulfur dioxide; 1-Deoxy-D-xylulose 5-phosphate; HSO3-; (S)-3-Sulfolactate; (2R)-3-Sulfolactate; 1,2-Dihydroxy-5-(methylthio)pent-1-en-3-one; 2,3-Diketo-5-methylthiopentyl-1-phosphate; 2-Hydroxy-3-keto-5-methylthiopentenyl-1-phosphate; N-Acyl-L-homoserine lactone; 5'-S-Methyl-5'-thioinosine; gamma-L-Glutamyl-L-2-aminobutyrate; Ophthalmate; S-Methyl-1-thio-D-xylulose 5-phosphate

Modules complete in this genome:
  Cysteine biosynthesis, serine => cysteine (M00021)

Related pathways:
  Glycolysis / Gluconeogenesis; Alanine, aspartate and glutamate metabolism; Glycine, serine and threonine metabolism; Valine, leucine and isoleucine biosynthesis; Taurine and hypotaurine metabolism; Glutathione metabolism; Pyruvate metabolism; Propanoate metabolism; Pantothenate and CoA biosynthesis; Terpenoid backbone biosynthesis; Sulfur metabolism
